Butanoate metabolism in Homo sapiens
Subsystem of HOP62 (SysBioChalmers/EnzymeConstrained_humanModels), a genome-scale metabolic model of Homo sapiens. It holds 7 reactions and 16 genes.

1. HMR_1436, EC 6.2.1.16
   acetoacetate + ATP + CoA => acetoacetyl-CoA + AMP + PPi  (cytosol)
   Genes: AACS
   Evidence: PMID 4073493

2. HMR_1434, EC 2.3.1.9
   acetoacetyl-CoA + CoA <=> 2 acetyl-CoA  (cytosol)
   Genes: ACAT2
   Evidence: PMID 10064897, 10806397, 1121274, 11330060, 15733928, 1679347, 16927236, 17236799, 1735445, 1979337, 3194209, 6131897, 6378901, 7911016, 8241273

3. HMR_3163, EC 1.3.99.3
   butyryl-CoA + FAD => crotonyl-CoA + FADH2  (mitochondria)
   Genes: ACAD10 or ACADM or ACADS or ACAD8 or ACAD9 or ACADSB or ACAD11
   Evidence: PMID 13295225, 3597357

4. HMR_7709, EC 4.2.1.55
   (R)-3-hydroxybutanoyl-CoA <=> crotonyl-CoA + H2O  (mitochondria)
   Genes: ECHDC2

5. HMR_4461, EC 1.1.1.30
   (R)-3-hydroxybutanoate + NAD+ <=> acetoacetate + H+ + NADH  (mitochondria)
   Genes: BDH1 or BDH2
   Evidence: PMID 1639787, 3355176, 3705199, 475768, 719045, 7686368, 8608144, 8679568

6. HMR_4604, EC 2.3.3.10
   acetoacetyl-CoA + acetyl-CoA + H2O => CoA + H+ + HMG-CoA  (peroxisome)
   Genes: HMGCS1
   Evidence: PMID 11087424, 11108725, 1358203, 7893153

7. HMR_5351, EC 1.1.1.27
   2-hydroxybutyrate + NAD+ <=> 2-oxobutyrate + H+ + NADH  (cytosol)
   Genes: LDHB or UEVLD or LDHC

Genes: ACAT2, AACS, ACAD10, ACADM, ACADS, ACAD8, ACAD9, ACADSB, ACAD11, BDH1, BDH2, HMGCS1, LDHB, UEVLD, LDHC, ECHDC2